One subsystem of OptFlux repository model iMM904, a genome-scale metabolic model of Saccharomyces cerevisiae S288C: 7 reactions and 16 genes.

reaction | equation | compartment | EC | gene rule | PMID
Dolichol kinase | CTP + Dolichol → CDP + Dolichol phosphate + H | cytosol | 2.7.1.108 | SEC59 | -
Dolichyl phosphate D mannosyltransferase | Dolichol phosphate [cytosol] + GDP D mannose [cytosol] → GDP [cytosol] + Dolichyl phosphate D mannose [endoplasmic_Reticulum] | several | 2.4.1.83 | DPM1 | -
Dolichyl phosphate mannose protein mannosyltransferase endoplasmic reticular | Dolichyl phosphate D mannose → Dolichol phosphate + H + Mannan | endoplasmic_Reticulum | 2.4.1.109 | (PMT1 and PMT2) or PMT3 or PMT4 or PMT5 or PMT6 | -
Glycolipid 1 3 alpha D mannosyltransferase Golgi apparatus | GDP D mannose + beta D Mannosyldiacetylchitobiosyldiphosphodolichol → GDP + H + alpha D mannosyl beta D mannosyl diacylchitobiosyldiphosphodolichol | Golgi_Apparatus | 2.4.1.132 | - | -
Glycolipid 1 6 alpha D mannosyltransferase Golgi apparatus | GDP D mannose + alpha D mannosyl beta D mannosyl diacylchitobiosyldiphosphodolichol → GDP + H + alpha D mannosyl 2 beta D mannosyl diacetylchitobiosyldiphosphodolichol | Golgi_Apparatus | - | - | -
Glycolipid 1 2 alpha D mannosyltransferase Golgi apparatus | GDP D mannose + alpha D mannosyl 2 beta D mannosyl diacetylchitobiosyldiphosphodolichol → GDP + H + alpha D mannosyl 3 beta D mannosyl diacetylchitodiphosphodolichol | Golgi_Apparatus | 2.4.1.131 | KRE2 or KTR1 or KTR2 or KTR3 or KTR4 or KTR5 or KTR6 or YUR1 | -
Glycolipid 1 2 alpha D mannosyltransferase Golgi apparatus | GDP D mannose + alpha D mannosyl 3 beta D mannosyl diacetylchitodiphosphodolichol → GDP + H + alpha D Mannosyl 4 beta D mannosyl diacetylchitobiosyldiphosphodolichol | Golgi_Apparatus | 2.4.1.131 | KRE2 or KTR1 or KTR2 or KTR3 or KTR4 or KTR5 or KTR6 or YUR1 | -

Subsystem: Glycoprotein Metabolism